Arginine and Proline metabolism in an organism or community that the file does not name
Subsystem of Tissue (WalhoutLab/eFPA), a genome-scale metabolic model of an organism or community that the file does not name. It holds 6 reactions and 2 genes.

- 4-Hydroxy-2-oxoglutarate ⇌ Pyruvate + Glyoxylate in the cytosol. RC00471_I (EC 4.1.3.16), encoded by unknown gene.
- 4-Hydroxy-2-oxoglutarate ⇌ Pyruvate + Glyoxylate in the cytosol. RC00471_X (EC 4.1.3.16), encoded by unknown gene.
- H2O + L-Arginine → Urea + Ornithine in the cytosol. RC00551_I (EC 3.5.3.1), encoded by T21F4.1_I.
- H2O + L-Arginine → Urea + Ornithine in the cytosol. RC00551_X (EC 3.5.3.1), encoded by T21F4.1_X.
- 4-Hydroxy-2-oxoglutarate ⇌ Pyruvate + Glyoxylate in the mitochondrion. RM00471_I (EC 4.1.3.16), encoded by unknown gene.
- 4-Hydroxy-2-oxoglutarate ⇌ Pyruvate + Glyoxylate in the mitochondrion. RM00471_X (EC 4.1.3.16), encoded by unknown gene.